iFLAV (SBGlab/iFLAV): Tryptophan metabolism
Organism: Pseudomonas putida KT2440
3 reactions and 4 genes.
The model file names no subsystems; reactions are grouped by the subsystem or pathway that their identifiers have in BiGG, VMH, KEGG or MetaCyc, so a group may be only a fragment of its pathway.

1. L Tryptophan decarboxy lyase, EC 4.1.1.28
   H + L_Tryptophan → CO2 + Tryptamine  (cytosol)
   Genes: PP_2552

2. Tryptamineoxygen oxidoreductase deaminating flavin containing, EC 1.4.3.21, 1.4.3.22, 1.4.3.4
   H2O + O2 + Tryptamine → Hydrogen_peroxide + Indole 3 acetaldehyde + Ammonium  (cytosol)
   Genes: PP_4983

3. aldehyde dehydrogenase indole 3 acetaldehyde NAD, EC 1.2.1.3
   H2O + Indole 3 acetaldehyde + NAD+ → 2 H + Indole 3 acetate + Nicotinamide adenine dinucleotide reduced  (cytosol)
   Genes: PP_0545 or PP_2694

Genes: PP_0545, PP_2694, PP_2552, PP_4983